# Naphthalene degradation - Pseudarthrobacter sp. L1SW
KEGG pathway psls00626
Organism: Pseudarthrobacter sp. L1SW (Prokaryotes > Bacteria > Actinomycetota > Pseudarthrobacter)
The steps and any description are KEGG's general ones. This genome's genes are matched to them by orthology.
Only part of this genome's gene assignments is listed here.
Class: Metabolism > Xenobiotics biodegradation and metabolism

Reactions
1-Hydroxymethylnaphthalene => 1-Naphthaldehyde. 1-Hydroxymethylnaphthalene + NAD+ <=> 1-Naphthaldehyde + NADH + H+ (R06917, EC 1.1.1.1). Catalysed by alcohol dehydrogenase, propanol-preferring: KTR40_10265, adhP (KTR40_13875).
(2-Naphthyl)methanol => 2-Naphthaldehyde. (2-Naphthyl)methanol + NAD+ <=> 2-Naphthaldehyde + NADH + H+ (R06927, EC 1.1.1.1). Catalysed by alcohol dehydrogenase, propanol-preferring: KTR40_10265, adhP.
